TCA cycle in Acinetobacter baumannii strain 470.1738
Subsystem of iCN718 strain model 470.1738, a genome-scale metabolic model of Acinetobacter baumannii strain 470.1738. It holds 11 reactions and 17 genes.

- Acetyl-CoA + H2O + Oxaloacetate -> Citrate + CoA + H+ in the cytosol. Citrate synthase (EC 2.3.3.1, 2.3.3.16, 2.3.3.3), encoded by ABAYE0773.
- Citrate <-> Isocitrate in the cytosol. Aconitate hydratase (EC 4.2.1.3), encoded by ABAYE1432 or ABAYE3228 or ABAYE3791.
- Isocitrate + NADP+ -> 2-Oxoglutarate + CO2 + NADPH in the cytosol. Isocitrate dehydrogenase (NADP) (EC 1.1.1.42), encoded by ABAYE0980 or ABAYE0982.
- 2-Oxoglutarate + H+ + Lipoamide C8H15NOS2 -> CO2 + S Succinyldihydrolipoamide C12H20NO4S2 in the cytosol. Oxoglutarate dehydrogenase (lipoamide) (EC 1.2.4.2), encoded by ABAYE0780.
- CoA + S Succinyldihydrolipoamide C12H20NO4S2 -> Dihydrolipoamide C8H17NOS2 + Succinyl-CoA in the cytosol. Oxoglutarate dehydrogenase (dihydrolipoamide S-succinyltransferase) (EC 2.3.1.61), encoded by ABAYE0781.
- ATP C10H12N5O13P3 + CoA + Succinate <-> ADP C10H12N5O10P2 + Phosphate + Succinyl-CoA in the cytosol. Succinyl-CoA synthetase (ADP-forming) (EC 6.2.1.5), encoded by ABAYE0783 and ABAYE0784.
- FAD + Succinate -> FADH2 + Fumarate in the cytosol. Succinate dehydrogenase (EC 1.3.5.1), encoded by ABAYE0774 and ABAYE0775 and ABAYE0776 and sdhB.
- Fumarate + Menaquinol 8 -> Menaquinone 8 + Succinate in the cytosol. Fumarate reductase, encoded by ABAYE0774 and ABAYE0775 and ABAYE0776 and sdhB.
- 2-Demethylmenaquinol 8 + Fumarate -> 2-Demethylmenaquinone 8 + Succinate in the cytosol. Fumarate reductase (EC 1.3.99.1), encoded by ABAYE0774 and ABAYE0775 and ABAYE0776 and sdhB.
- Fumarate + H2O <-> L-Malate in the cytosol. Fumarase (EC 4.2.1.2), encoded by ABAYE1563 or ABAYE3284.
- L-Malate + NAD+ <-> H+ + NADH + Oxaloacetate in the cytosol. Malate dehydrogenase (EC 1.1.1.299, 1.1.1.37), encoded by ABAYE0465.